Folate biosynthesis in Lactobacillus johnsonii
Subsystem of Lactobacillus johnsonii strain UBA1154 (Tjmoutinho/Lactobacillus), a genome-scale metabolic model of Lactobacillus johnsonii. It holds 6 reactions and 2 genes.
The model file names no subsystems; reactions are grouped by the subsystem or pathway that their identifiers have in BiGG, VMH, KEGG or MetaCyc, so a group may be only a fragment of its pathway.

1. GTP 8,9-hydrolase (rxn00302_c), EC 3.5.4.16
   H2O + GTP => Formamidopyrimidine nucleoside triphosphate  (cytosol)
   Genes: 33959_._343_._peg_._420

2. formamidopyrimidine nucleoside triphosphate amidohydrolase (rxn03419_c), EC 3.5.4.16
   H2O + Formamidopyrimidine nucleoside triphosphate <=> Formate + H+ + 2,5-Diaminopyrimidine nucleoside triphosphate  (cytosol)
   Genes: 33959_._343_._peg_._420

3. 2,5-Diaminopyrimidine nucleoside triphosphate mutase (rxn03421_c), EC 3.5.4.16
   2,5-Diaminopyrimidine nucleoside triphosphate <=> 2,5-Diamino-6-(5'-triphosphoryl-3',4'-trihydroxy-2'-oxopentyl)- amino-4-oxopyrimidine  (cytosol)
   Genes: 33959_._343_._peg_._420

4. 2-Amino-4-hydroxy-6-(erythro-1,2,3-trihydroxypropyl) dihydropteridine triphosphate hydrolase (rxn03174_c), EC 3.5.4.16
   2,5-Diamino-6-(5'-triphosphoryl-3',4'-trihydroxy-2'-oxopentyl)- amino-4-oxopyrimidine => H2O + 7,8-Dihydroneopterin 3'-triphosphate  (cytosol)
   Genes: 33959_._343_._peg_._420

5. 7,8-dihydropteroate:L-glutamate ligase (ADP-forming) (rxn01603_c), EC 6.3.2.12, 6.3.2.17
   ATP + L-Glutamate + Dihydropteroate => ADP + Phosphate + H+ + Dihydrofolate  (cytosol)
   Genes: 33959_._343_._peg_._125 and 33959_._343_._peg_._125

6. Tetrahydrofolate:L-glutamate gamma-ligase (ADP-forming) (rxn00689_c), EC 6.3.2.17
   ATP + L-Glutamate + Tetrahydrofolate => ADP + Phosphate + H+ + THF-L-glutamate  (cytosol)
   Genes: 33959_._343_._peg_._125 and 33959_._343_._peg_._125

Genes: 33959_._343_._peg_._420, 33959_._343_._peg_._125